OGlycModel (HelgeMonsson/MasterThesis): Inorganic Ion Transport and Metabolism
Organism: Escherichia coli str. K-12 substr. MG1655
118 reactions and 86 genes.
The model file names no subsystems; reactions are grouped by the subsystem or pathway that their identifiers have in BiGG, VMH, KEGG or MetaCyc, so a group may be only a fragment of its pathway.

1. Silver transport out via proton antiport (AGt3)
   Silver [cytosol] + H+ [extracellular space] → Silver [extracellular space] + H+ [cytosol]
   Genes: cusC and cusB and cusF and cusA

2. Aminoalkylphosphonate N-acetyltransferase (AMPNTAT)
   Acetyl-CoA + Aminomethylphosphonate → 2-N-acetamidomethylphosphonate + CoA  (cytosol)
   Genes: phnO

3. Aerobactin reductase (ARBTNR1)
   2 Aerobactin + FADH2 → 2 Aerobactin minus Fe3 + FAD + 2 Fe2+ + 2 H+  (cytosol)

4. Aerobactin secretion (to periplasm) (ARBTNtpp)
   Aerobactin minus Fe3 [cytosol] + H+ [periplasm] → Aerobactin minus Fe3 [periplasm] + H+ [cytosol]

5. Iron (Fe+2) transport out via proton antiport (periplasm) (FE2t3pp)
   Fe2+ [cytosol] + H+ [periplasm] → Fe2+ [periplasm] + H+ [cytosol]
   Genes: fieF

6. Iron (II) transport via ABC system (periplasm) (FE2abcpp)
   ATP [cytosol] + Fe2+ [periplasm] + H2O [cytosol] → ADP [cytosol] + Fe2+ [cytosol] + H+ [cytosol] + Phosphate [cytosol]
   Genes: feoB

7. Iron (II) transport in via proton symport (periplasm) (FE2t2pp)
   Fe2+ [periplasm] + H+ [periplasm] → Fe2+ [cytosol] + H+ [cytosol]
   Genes: mntH

8. Iron (+2) transport in via permease (no H+) (FE2tpp)
   Fe2+ [periplasm] → Fe2+ [cytosol]
   Genes: zupT

9. Ferroxidase (FEROpp), EC 1.16.3.1
   4 Fe2+ + 4 H+ + O2 → 4 Fe3+ + 2 H2O  (periplasm)
   Genes: cueO or bfr

10. Iron (III) transport via ABC system (periplasm to cytoplasm) (FE3abcpp), EC 3.6.3.30
   ATP [cytosol] + Fe3+ [periplasm] + H2O [cytosol] → ADP [cytosol] + Fe3+ [cytosol] + H+ [cytosol] + Phosphate [cytosol]

11. Aerobactin reductase (ARBTNR2)
   2 Aerobactin + Reduced FMN → 2 Aerobactin minus Fe3 + 2 Fe2+ + FMN + 2 H+  (cytosol)

12. Aerobactin reductase (ARBTNR3)
   2 Aerobactin + Reduced riboflavin → 2 Aerobactin minus Fe3 + 2 Fe2+ + 2 H+ + Riboflavin  (cytosol)

13. Aerobactin Fe-loading reaction (spontaneous) (ARBTNexs)
   Aerobactin minus Fe3 + Fe3+ → Aerobactin  (extracellular space)
   Genes: none (spontaneous)

14. Calcium (Ca+2) transport out via proton antiport (periplasm) (CA2t3pp)
   Calcium [cytosol] + H+ [periplasm] → Calcium [periplasm] + H+ [cytosol]
   Genes: chaA

15. Calcium / sodium antiporter (1:1) (CAt6pp)
   Calcium [cytosol] + Sodium [periplasm] ⇌ Calcium [periplasm] + Sodium [cytosol]
   Genes: yrbG

16. Chloride transport out via proton antiport (2:1) (periplasm) (CLt3_2pp)
   2 Chloride [periplasm] + H+ [cytosol] → 2 Chloride [cytosol] + H+ [periplasm]
   Genes: clcA

17. Chloride ion transport in via diffusion (periplasm) (CLtipp)
   Chloride [periplasm] → Chloride [cytosol]
   Genes: clcB

18. Coprogen(Fe(III)) reductase (CPGNR1)
   2 Coprogen + FADH2 → 2 Coprogen unloaded (no Fe(III)) + FAD + 2 Fe2+ + 2 H+  (cytosol)

19. Coprogen unloaded secretion (CPGNUtpp)
   Coprogen unloaded (no Fe(III)) [cytosol] + H+ [periplasm] → Coprogen unloaded (no Fe(III)) [periplasm] + H+ [cytosol]

20. Coprogen unloaded secretion (extracellular) (CPGNUtex)
   Coprogen unloaded (no Fe(III)) [periplasm] + H+ [periplasm] → Coprogen unloaded (no Fe(III)) [extracellular space] + H+ [cytosol]

21. Coprogen Fe-loading reaction (spontaneaous) (CPGNexs)
   Coprogen unloaded (no Fe(III)) + Fe3+ → Coprogen  (extracellular space)
   Genes: none (spontaneous)

22. Coprogen(Fe(III)) reductase (CPGNR2)
   2 Coprogen + Reduced FMN → 2 Coprogen unloaded (no Fe(III)) + 2 Fe2+ + FMN + 2 H+  (cytosol)

23. Coprogen(Fe(III)) reductase (CPGNR3)
   2 Coprogen + Reduced riboflavin → 2 Coprogen unloaded (no Fe(III)) + 2 Fe2+ + 2 H+ + Riboflavin  (cytosol)

24. Copper (Cu +1) ABC transporter (periplasm) (CU1abcpp), EC 3.6.3.54
   ATP [cytosol] + Cu+ [cytosol] + H2O [cytosol] → ADP [cytosol] + Cu+ [periplasm] + H+ [cytosol] + Phosphate [cytosol]
   Genes: copA

25. Cuprous Oxidase (Cu+1) (CU1Opp), EC 1.16.3
   4 Cu+ + 4 H+ + O2 → 4 Copper + 2 H2O  (periplasm)
   Genes: cueO

26. Copper transport in via permease (no H+) (CU2tpp)
   Copper [periplasm] → Copper [cytosol]
   Genes: zupT

27. Copper (Cu+2) ABC transporter (periplasm) (CU2abcpp), EC 3.6.3, 3.6.3.4
   ATP [cytosol] + Copper [cytosol] + H2O [cytosol] → ADP [cytosol] + Copper [periplasm] + H+ [cytosol] + Phosphate [cytosol]
   Genes: zntA

28. Cyanide sulfurtransferase (periplasmic) (CYANSTpp), EC 2.8.1.1
   Hydrogen cyanide + Thiosulfate → H+ + Sulfite + Thiocyanate  (periplasm)
   Genes: pspE

29. 23dhbsz3 Fe III transport via ABC system periplasm (DHBSZ3FEabcpp)
   ATP [cytosol] + 2-3-dihydroxybenzoylserine trimer-Fe-III [periplasm] + H2O [cytosol] → ADP [cytosol] + 2-3-dihydroxybenzoylserine trimer-Fe-III [cytosol] + H+ [cytosol] + Phosphate [cytosol]
   Genes: fepC and fepG and fepD and fepB

30. Fe(III)-(2,3-dihydroxybenzoylserine)3 reductase via NADPH (FE3DHBZS3R)
   2 2-3-dihydroxybenzoylserine trimer-Fe-III + NADPH → 2 2-3-dihydroxybenzoylserine trimer + 2 Fe2+ + 3 H+ + NADP+  (cytosol)
   Genes: nfeF

31. FMNH2-dependent monooxygenase (FDMO), EC 1.14.14.5
   Reduced FMN + Isethionic acid + O2 → FMN + Glycolaldehyde + H2O + H+ + Sulfite  (cytosol)
   Genes: ssuD

32. FMNH2-dependent monooxygenase (methanesulfonate) (FDMO2), EC 1.14.14.34, 1.14.14.5, 1.14.14.
   Reduced FMN + Methanesulfonate + O2 → Formaldehyde + FMN + H2O + H+ + Sulfite  (cytosol)
   Genes: ssuD

33. FMNH2-dependent monooxygenase (ethanesulfonate) (FDMO3)
   Ethanesulfonate + Reduced FMN + O2 → Acetaldehyde + FMN + H2O + H+ + Sulfite  (cytosol)
   Genes: ssuD

34. FMNH2-dependent monooxygenase (butanesulfonate) (FDMO4), EC 1.14.14.5
   Butanesulfonate + Reduced FMN + O2 → Butanal + FMN + H2O + H+ + Sulfite  (cytosol)
   Genes: ssuD

35. FMNH2-dependent monooxygenase (sulfoacetate) (FDMO6)
   Reduced FMN + O2 + Sulfoacetate → FMN + Glyoxylate + H2O + H+ + Sulfite  (cytosol)
   Genes: ssuD

36. Ferric-dicitrate reductase via nadph (FE3DCITR5)
   2 Fe(III)dicitrate + NADPH → 4 Citrate + 2 Fe2+ + H+ + NADP+  (cytosol)
   Genes: nfeF

37. Iron transport from ferric-dicitrate via ABC system (periplasm) (FE3DCITabcpp)
   ATP [cytosol] + Fe(III)dicitrate [periplasm] + H2O [cytosol] → ADP [cytosol] + 2 Citrate [cytosol] + Fe3+ [cytosol] + H+ [cytosol] + Phosphate [cytosol]
   Genes: fecE and fecD and fecC and fecB

38. Dicitrate Fe(III) binding (spontaneous) (FE3DCITexs)
   2 Citrate + Fe3+ → Fe(III)dicitrate  (extracellular space)
   Genes: none (spontaneous)

39. Ferric-dicitrate transport via ABC system (periplasm) (FE3HOXabcpp)
   ATP [cytosol] + Fe(III)hydroxamate [periplasm] + H2O [cytosol] → ADP [cytosol] + Fe(III)hydroxamate [cytosol] + H+ [cytosol] + Phosphate [cytosol]
   Genes: fhuC and fhuD and fhuB

40. Fe(III)hydroxamate reductase (FE3HOXR1)
   FADH2 + 2 Fe(III)hydroxamate → FAD + 2 Fe2+ + 2 Fe(III)hydoxamate, unloaded + 2 H+  (cytosol)

41. Fe(III)hydroxamate unloaded secretion (FE3HOXUtex)
   Fe(III)hydoxamate, unloaded [cytosol] + H+ [periplasm] → Fe(III)hydoxamate, unloaded [periplasm] + H+ [cytosol]

42. Fe(III)hydroxamate unloaded secretion (extracellular) (FE3HOXUtpp)
   Fe(III)hydoxamate, unloaded [periplasm] + H+ [periplasm] → Fe(III)hydoxamate, unloaded [extracellular space] + H+ [cytosol]

43. Fe(III) hydroxamate Fe-loading reaction (spontaneaous) (FE3HOXexs)
   Fe3+ + Fe(III)hydoxamate, unloaded → Fe(III)hydroxamate  (extracellular space)
   Genes: none (spontaneous)

44. Fe(III)hydroxamate reductase (FE3HOXR2)
   2 Fe(III)hydroxamate + Reduced FMN → 2 Fe2+ + 2 Fe(III)hydoxamate, unloaded + FMN + 2 H+  (cytosol)

45. Fe(III)hydroxamate reductase (FE3HOXR3)
   2 Fe(III)hydroxamate + Reduced riboflavin → 2 Fe2+ + 2 Fe(III)hydoxamate, unloaded + 2 H+ + Riboflavin  (cytosol)

46. Ferrichrome transport via ABC system (periplasm) (FECRMabcpp), EC 3.6.3.34
   ATP [cytosol] + Ferrichrome [periplasm] + H2O [cytosol] → ADP [cytosol] + Ferrichrome [cytosol] + H+ [cytosol] + Phosphate [cytosol]
   Genes: fhuB and fhuD and fhuC

47. Ferrichrome reductase (FECRMR1)
   FADH2 + 2 Ferrichrome → FAD + 2 Fe2+ + 2 Ferrichrome minus Fe(III) + 2 H+  (cytosol)

48. Ferrichrome (minus Fe) secretion (to periplasm) (FECRMUtpp)
   Ferrichrome minus Fe(III) [cytosol] + H+ [periplasm] → Ferrichrome minus Fe(III) [periplasm] + H+ [cytosol]

49. Ferrichrome (minus Fe) secretion (to extracellular) (FECRMUtex)
   Ferrichrome minus Fe(III) [periplasm] + H+ [periplasm] → Ferrichrome minus Fe(III) [extracellular space] + H+ [cytosol]

50. Ferrichrome Fe(III)-loading reaction (spontaneous) (FECRMexs)
   Fe3+ + Ferrichrome minus Fe(III) → Ferrichrome  (extracellular space)
   Genes: none (spontaneous)

51. Ferrichrome reductase (FECRMR2)
   2 Ferrichrome + Reduced FMN → 2 Fe2+ + 2 Ferrichrome minus Fe(III) + FMN + 2 H+  (cytosol)

52. Ferrichrome reductase (FECRMR3)
   2 Ferrichrome + Reduced riboflavin → 2 Fe2+ + 2 Ferrichrome minus Fe(III) + 2 H+ + Riboflavin  (cytosol)

53. Fe-enterobactin transport via ABC system (periplasm) (FEENTERabcpp), EC 3.6.3.34
   ATP [cytosol] + Fe-enterobactin [periplasm] + H2O [cytosol] → ADP [cytosol] + Fe-enterobactin [cytosol] + H+ [cytosol] + Phosphate [cytosol]
   Genes: fepG and fepB and fepD and fepC

54. Enterochelin Esterase (Fe containing) (FEENTERES)
   Fe-enterobactin + H2O → 2-3-dihydroxybenzoylserine trimer-Fe-III  (cytosol)
   Genes: fes

55. Fe-enterobactin reduction (Fe(III)-unloading) (FEENTERR1)
   FADH2 + 2 Fe-enterobactin → 2 Enterochelin + FAD + 2 Fe2+ + 2 H+  (cytosol)

56. Enterochelin Esterase (ENTERES), EC 3.1.1
   Enterochelin + 3 H2O → 3 2,3-dihydroxybenzoylserine + 3 H+  (cytosol)
   Genes: fes

57. Fe-enterobactin reduction (Fe(III)-unloading) (FEENTERR2)
   2 Fe-enterobactin + Reduced FMN → 2 Enterochelin + 2 Fe2+ + FMN + 2 H+  (cytosol)

58. Fe-enterobactin reduction (Fe(III)-unloading) (FEENTERR3)
   2 Fe-enterobactin + Reduced riboflavin → 2 Enterochelin + 2 Fe2+ + 2 H+ + Riboflavin  (cytosol)

59. Fe-enterobactin reduction via nadph (FEENTERR4)
   2 Fe-enterobactin + NADPH → 2 Enterochelin + 2 Fe2+ + H+ + NADP+  (cytosol)
   Genes: nfeF

60. Enterochelin transport (secretion periplasm) (FEENTERtex)
   Enterochelin [periplasm] + H+ [periplasm] → Enterochelin [extracellular space] + H+ [cytosol]
   Genes: tolC

61. Enterobactin Fe(III) binding (spontaneous) (FEENTERexs)
   Enterochelin + Fe3+ → Fe-enterobactin  (extracellular space)
   Genes: none (spontaneous)

62. Ferroxamine transport via ABC system (periplasm) (FEOXAMabcpp)
   ATP [cytosol] + Generic ferrioxamine-Fe-III [periplasm] + H2O [cytosol] → ADP [cytosol] + Generic ferrioxamine-Fe-III [cytosol] + H+ [cytosol] + Phosphate [cytosol]
   Genes: fhuD and fhuB and fhuC

63. Ferroxamine reductase (FEOXAMR1)
   FADH2 + 2 Generic ferrioxamine-Fe-III → FAD + 2 Fe2+ + 2 Ferroxamine minus Fe(3) + 2 H+  (cytosol)
   Genes: fhuF

64. Ferroxamine (minus Fe3) secretion (to periplasm) (FEOXAMUtpp)
   Ferroxamine minus Fe(3) [cytosol] + H+ [periplasm] → Ferroxamine minus Fe(3) [periplasm] + H+ [cytosol]

65. Ferroxamine (minus Fe3) secretion (to extracellular) (FEOXAMUtex)
   Ferroxamine minus Fe(3) [periplasm] + H+ [periplasm] → Ferroxamine minus Fe(3) [extracellular space] + H+ [cytosol]

66. Ferroxamine Fe3-loading reaction (spontaneous) (FEOXAMexs)
   Fe3+ + Ferroxamine minus Fe(3) → Generic ferrioxamine-Fe-III  (extracellular space)
   Genes: none (spontaneous)

67. Ferroxamine reductase (FEOXAMR2)
   2 Generic ferrioxamine-Fe-III + Reduced FMN → 2 Fe2+ + 2 Ferroxamine minus Fe(3) + FMN + 2 H+  (cytosol)
   Genes: fhuF

68. Ferroxamine reductase (FEOXAMR3)
   2 Generic ferrioxamine-Fe-III + Reduced riboflavin → 2 Fe2+ + 2 Ferroxamine minus Fe(3) + 2 H+ + Riboflavin  (cytosol)
   Genes: fhuF

69. Hydrogen sulfide oxidation (H2SO)
   Hydrogen sulfide + 2 O2 → 2 H+ + Sulfate  (cytosol)

70. Mercury (Hg+2) ABC transporter (periplasm) (HG2abcpp)
   ATP [cytosol] + H2O [cytosol] + Mercury charged 2 [cytosol] → ADP [cytosol] + H+ [cytosol] + Mercury charged 2 [periplasm] + Phosphate [cytosol]
   Genes: zntA

71. Mercury (Hg+2) transport out via proton antiport (periplasm) (HG2t3pp)
   H+ [periplasm] + Mercury charged 2 [cytosol] → H+ [cytosol] + Mercury charged 2 [periplasm]
   Genes: fieF

72. Magnesium (Mg+2) transport in/out via proton antiport (periplasm) (MG2t3_2pp)
   2 H+ [cytosol] + Magnesium [periplasm] ⇌ 2 H+ [periplasm] + Magnesium [cytosol]

73. Magnesium (+2) transport in via diffusion (MG2tpp)
   Magnesium [periplasm] → Magnesium [cytosol]
   Genes: corA

74. Magnesium (Mg+2) ABC transporter (ubtake, periplasm) (MG2uabcpp), EC 3.6.3.2
   ATP [cytosol] + H2O [cytosol] + Magnesium [periplasm] → ADP [cytosol] + H+ [cytosol] + Magnesium [cytosol] + Phosphate [cytosol]
   Genes: mgtA

75. Molybdate transport via ABC system (periplasm) (MOBDabcpp), EC 3.6.3.29
   ATP [cytosol] + H2O [cytosol] + Molybdate [periplasm] → ADP [cytosol] + H+ [cytosol] + Molybdate [cytosol] + Phosphate [cytosol]
   Genes: (modB and modC and modA) or (cysA and cysW and cysU and sbp) or (cysP and cysA and cysW and cysU)

76. Nitrious oxide transport (diffusion) (N2Otpp)
   Nitrous oxide [periplasm] ⇌ Nitrous oxide [cytosol]
   Genes: none (spontaneous)

77. Sodium proton antiporter (H:NA is 1.5) (periplasm) (NAt3_1p5pp)
   3 H+ [periplasm] + 2 Sodium [cytosol] → 3 H+ [cytosol] + 2 Sodium [periplasm]
   Genes: nhaB

78. Sodium proton antiporter (H:NA is 2) (periplasm) (NAt3_2pp)
   2 H+ [periplasm] + Sodium [cytosol] → 2 H+ [cytosol] + Sodium [periplasm]
   Genes: nhaA

79. Sodium transport out via proton antiport (cytoplasm to periplasm) (NAt3pp)
   H+ [periplasm] + Sodium [cytosol] → H+ [cytosol] + Sodium [periplasm]
   Genes: mdfA or chaA

80. Ammonia reversible transport (periplasm) (NH4tpp)
   Ammonium [periplasm] ⇌ Ammonium [cytosol]
   Genes: amtB (can also be spontaneous)

81. NO transport (diffusion) (NOtpp)
   Nitric oxide [periplasm] ⇌ Nitric oxide [cytosol]
   Genes: none (spontaneous)

82. O2 transport via diffusion (periplasm) (O2tpp)
   O2 [periplasm] ⇌ O2 [cytosol]
   Genes: none (spontaneous)

83. Phosphate reversible transport via symport (periplasm) (PIt2rpp)
   H+ [periplasm] + Phosphate [periplasm] → H+ [cytosol] + Phosphate [cytosol]
   Genes: pitA or pitB

84. Phosphate export via facillated diffusion (periplasm) (PItpp)
   Phosphate [cytosol] → Phosphate [periplasm]
   Genes: yjbB

85. Phosphate transport via ABC system (uptake, periplasm) (PIuabcpp), EC 3.6.3.27
   ATP [cytosol] + H2O [cytosol] + Phosphate [periplasm] → ADP [cytosol] + H+ [cytosol] + 2 Phosphate [cytosol]
   Genes: pstB and pstC and pstS and pstA

86. Selenatenate transport via ABC system (periplasm) (SELabcpp)
   ATP [cytosol] + H2O [cytosol] + Selenate [periplasm] → ADP [cytosol] + H+ [cytosol] + Phosphate [cytosol] + Selenate [cytosol]
   Genes: (cysW and cysA and cysP and cysU) or (cysW and cysA and sbp and cysU)

87. Selenate reductase (SELR)
   Menaquinol 8 + Selenate → H2O + Menaquinone 8 + Selenite  (cytosol)
   Genes: ynfG and ynfH and ynfF and ynfE

88. Selenate glutathione reductase (SELGTHR)
   4 Reduced glutathione + 2 H+ + Selenite → Selenodiglutathione + Oxidized glutathione + 3 H2O  (cytosol)

89. Selenate glutathione reductase II (SELGTHR2)
   Selenodiglutathione + H+ + NADPH → Glutathiolselenolate + Reduced glutathione + NADP+  (cytosol)

90. Selenate glutathione reductase III (SELGTHR3)
   Glutathiolselenolate + NADPH → Reduced glutathione + NADP+ + Selenide  (cytosol)

91. Arsenate reductase (ASR), EC 1.20.4.1
   Arsenate + 2 Reduced glutathione → Arsenite + Oxidized glutathione + H2O  (cytosol)
   Genes: grxB and arsC

92. Selenite ABC transporter (periplasm) (SLNTabcpp)
   ATP [cytosol] + H2O [cytosol] + Selenite [periplasm] → ADP [cytosol] + H+ [cytosol] + Phosphate [cytosol] + Selenite [cytosol]
   Genes: (cysW and cysA and cysP and cysU) or (cysW and cysA and sbp and cysU)

93. SO2 transport via diffusion (periplasm) (SO2tpp)
   Sulfur dioxide [periplasm] ⇌ Sulfur dioxide [cytosol]
   Genes: none (spontaneous)

94. Sulfate transport in via proton symport (periplasm to cytoplasm) (SO4t2pp)
   H+ [periplasm] + Sulfate [periplasm] → H+ [cytosol] + Sulfate [cytosol]
   Genes: cysZ

95. Sulfate transport via ABC system (periplasm) (SULabcpp), EC 3.6.3.25
   ATP [cytosol] + H2O [cytosol] + Sulfate [periplasm] → ADP [cytosol] + H+ [cytosol] + Phosphate [cytosol] + Sulfate [cytosol]
   Genes: (cysW and cysU and cysA and cysP) or (modB and modC and modA) or (cysA and cysW and cysU and sbp)

96. Thiosulfate transport via ABC system (periplasm) (TSULabcpp), EC 3.6.3.25
   ATP [cytosol] + H2O [cytosol] + Thiosulfate [periplasm] → ADP [cytosol] + H+ [cytosol] + Phosphate [cytosol] + Thiosulfate [cytosol]
   Genes: (cysW and cysA and cysU and sbp) or (cysA and cysP and cysU and cysW)

97. Tungstate transport via ABC system (periplasm) (TUNGSabcpp), EC 3.6.3.55
   ATP [cytosol] + H2O [cytosol] + Tungstate [periplasm] → ADP [cytosol] + H+ [cytosol] + Phosphate [cytosol] + Tungstate [cytosol]
   Genes: modB and modC and modA

98. Cadmium (Cd+2) ABC transporter (periplasm) (CD2abcpp), EC 3.6.3.3, 3.6.3.46
   ATP [cytosol] + Cadmium [cytosol] + H2O [cytosol] → ADP [cytosol] + Cadmium [periplasm] + H+ [cytosol] + Phosphate [cytosol]
   Genes: zntA

99. Cadmium (+2) transport in via permease (no H+) (CD2tpp)
   Cadmium [periplasm] → Cadmium [cytosol]
   Genes: zupT

100. Cadmium (Cd+2) transport out via proton antiport (periplasm) (CD2t3pp)
   Cadmium [cytosol] + H+ [periplasm] → Cadmium [periplasm] + H+ [cytosol]
   Genes: fieF or zitB

101. Cobalt (Co+2) ABC transporter (periplasm) (COBALT2abcpp)
   ATP [cytosol] + Co2+ [cytosol] + H2O [cytosol] → ADP [cytosol] + Co2+ [periplasm] + H+ [cytosol] + Phosphate [cytosol]
   Genes: zntA

102. Cobalt transport in via permease (no H+) (COBALT2tpp)
   Co2+ [periplasm] → Co2+ [cytosol]
   Genes: zupT or corA

103. Cobalt (Co+2) transport out via proton antiport (periplasm) (COBALT2t3pp)
   Co2+ [cytosol] + H+ [periplasm] → Co2+ [periplasm] + H+ [cytosol]
   Genes: zitB or fieF

104. Potassium ABC transporter (periplasm) (Kabcpp), EC 3.6.3.10, 3.6.3.12
   ATP [cytosol] + H2O [cytosol] + Potassium [periplasm] → ADP [cytosol] + H+ [cytosol] + Potassium [cytosol] + Phosphate [cytosol]
   Genes: (kdpA and kdpB and kdpC) or (kdpA and kdpC and kdpB and kdpF)

105. Potassium transport out via proton antiport (periplasm) (Kt3pp)
   H+ [periplasm] + Potassium [cytosol] → H+ [cytosol] + Potassium [periplasm]
   Genes: kefB or kefC or chaA or mdfA

106. Potassium transport in via proton symport (periplasm) (Kt2pp)
   H+ [periplasm] + Potassium [periplasm] → H+ [cytosol] + Potassium [cytosol]
   Genes: (trkH and sapD and trkA) or kch or (sapD and trkG and trkA) or kup

107. Manganese (Mn+2) transport out via proton antiport (periplasm) (MN2t3pp)
   H+ [periplasm] + Manganese [cytosol] → H+ [cytosol] + Manganese [periplasm]
   Genes: fieF or zitB

108. Manganese transport in via permease (no H+) (MN2tpp)
   Manganese [periplasm] → Manganese [cytosol]
   Genes: zupT

109. Nickle (Ni+2) ABC transporter (periplasm) (NI2abcpp), EC 3.6.3.24
   ATP [cytosol] + H2O [cytosol] + Nickel [cytosol] → ADP [cytosol] + H+ [cytosol] + Nickel [periplasm] + Phosphate [cytosol]
   Genes: zntA

110. Nickel (+2) transport in via permease (no H+) (NI2tpp)
   Nickel [periplasm] → Nickel [cytosol]
   Genes: corA

111. Nickle (Ni+2) transport out via proton antiport (periplasm) (NI2t3pp)
   H+ [periplasm] + Nickel [cytosol] → H+ [cytosol] + Nickel [periplasm]
   Genes: fieF or zitB

112. Nickel transport via ABC system (uptake, periplasm) (NI2uabcpp), EC 3.6.3.24
   ATP [cytosol] + H2O [cytosol] + Nickel [periplasm] → ADP [cytosol] + H+ [cytosol] + Nickel [cytosol] + Phosphate [cytosol]
   Genes: (nikE and nikA and nikD and nikB and nikC) or mgtA

113. Nitrite transport in via proton symport, reversible (periplasm) (NO2t2rpp)
   H+ [periplasm] + Nitrite [periplasm] ⇌ H+ [cytosol] + Nitrite [cytosol]
   Genes: narK or nirC

114. Nitrate transport in via nitrite antiport (periplasm) (NO3t7pp)
   Nitrite [cytosol] + Nitrate [periplasm] → Nitrite [periplasm] + Nitrate [cytosol]
   Genes: narK or narU

115. Zinc (Zn+2) ABC transporter, efflux (periplasm) (ZN2abcpp), EC 3.6.3.5
   ATP [cytosol] + H2O [cytosol] + Zinc [cytosol] → ADP [cytosol] + H+ [cytosol] + Phosphate [cytosol] + Zinc [periplasm]
   Genes: zntA

116. Zinc transport in via permease (no H+) (ZN2tpp)
   Zinc [periplasm] → Zinc [cytosol]
   Genes: zupT

117. Zinc (Zn+2) transport out via proton antiport (periplasm) (ZN2t3pp)
   H+ [periplasm] + Zinc [cytosol] → H+ [cytosol] + Zinc [periplasm]
   Genes: fieF or zitB

118. Zinc (Zn+2) transport via ABC system (periplasm) (ZNabcpp), EC 3.6.3.5
   ATP [cytosol] + H2O [cytosol] + Zinc [periplasm] → ADP [cytosol] + H+ [cytosol] + Phosphate [cytosol] + Zinc [cytosol]
   Genes: znuB and znuC and znuA

Genes: cusC, cusB, cusF, cusA, phnO, grxB, arsC, chaA, yrbG, zntA, fieF, zitB, zupT, clcA, clcB, corA, cueO, copA, pspE, fepC, fepG, fepD, fepB, fes, ssuD, feoB, mntH, nfeF, fecE, fecD, fecC, fecB, fhuC, fhuD, fhuB, tolC, fhuF, bfr, kdpA, kdpB, kdpC, kdpF, trkH, sapD, trkA, kch, trkG, kup, kefB, kefC, mdfA, mgtA, modB, modC, modA, cysA, cysW, cysU, sbp, cysP, nhaB, nhaA, amtB, nikE, nikA, nikD, nikB, nikC, narK, nirC, narU, pitA, pitB, yjbB, pstB, pstC, pstS, pstA, ynfG, ynfH, ynfF, ynfE, cysZ, znuB, znuC, znuA